A KEGG organism pathway
Organism: Saccharolobus islandicus M.16.27 (Prokaryotes > Archaea > Thermoproteota > Saccharolobus)
Derived from the reference map by orthology, which does not show that the pathway is active here.

Reaction sequence 1:
1) Acetyl-CoA + Oxaloacetate <=> Citrate. Citrate + CoA <=> Acetyl-CoA + H2O + Oxaloacetate (R00351, EC 2.3.3.1). Catalysed by citrate synthase: M1627_2775.
2) Citrate <=> cis-Aconitate. Citrate <=> cis-Aconitate + H2O (R01325, EC 4.2.1.3). Catalysed by aconitate hydratase: M1627_1195, M1627_0897.
3) cis-Aconitate <=> Isocitrate. Isocitrate <=> cis-Aconitate + H2O (R01900, EC 4.2.1.3). Catalysed by aconitate hydratase: M1627_1195, M1627_0897.
4) Isocitrate => Glyoxylate. Isocitrate <=> Succinate + Glyoxylate (R00479, EC 4.1.3.1). Catalysed by isocitrate/methylisocitrate lyase: M1627_0663.
5) Acetyl-CoA + Glyoxylate <=> (S)-Malate. (S)-Malate + CoA <=> Acetyl-CoA + H2O + Glyoxylate (R00472, EC 2.3.3.9). Catalysed by malate synthase: M1627_0664.
6) (S)-Malate <=> Oxaloacetate. (S)-Malate + NAD+ <=> Oxaloacetate + NADH + H+ (R00342, EC 1.1.1.37). Catalysed by malate dehydrogenase: M1627_2779.

Reaction sequence 2:
1) Propanoyl-CoA => (S)-Methylmalonyl-CoA. ATP + Propanoyl-CoA + HCO3- <=> ADP + Orthophosphate + (S)-Methylmalonyl-CoA (R01859, EC 6.4.1.3). Catalysed by acetyl-CoA/propionyl-CoA carboxylase: M1627_0254; acetyl-CoA/propionyl-CoA carboxylase: M1627_0252; biotin carboxyl carrier protein: M1627_0253.
2) (S)-Methylmalonyl-CoA => (R)-Methylmalonyl-CoA. (R)-Methylmalonyl-CoA <=> (S)-Methylmalonyl-CoA (R02765, EC 5.1.99.1). Catalysed by methylmalonyl-CoA/ethylmalonyl-CoA epimerase: M1627_0216.
3) (R)-Methylmalonyl-CoA <=> Succinyl-CoA (R00833, EC 5.4.99.2). Catalysed by methylmalonyl-CoA mutase, N-terminal domain: M1627_0215; methylmalonyl-CoA mutase, C-terminal domain: M1627_0076.

Further reactions:
* Acetyl-CoA => Acetoacetyl-CoA. 2 Acetyl-CoA <=> CoA + Acetoacetyl-CoA (R00238, EC 2.3.1.9). Catalysed by acetyl-CoA C-acetyltransferase: M1627_0683, M1627_0684, M1627_2511, M1627_0173, M1627_0820, M1627_2741, M1627_1702, M1627_2672.
* (R)-3-Hydroxybutanoyl-CoA => Crotonoyl-CoA. (R)-3-Hydroxybutanoyl-CoA <=> Crotonoyl-CoA + H2O (R03027, EC 4.2.1.55). Catalysed by 3-hydroxybutyryl-CoA dehydratase: M1627_0818.
* (2S)-Ethylmalonyl-CoA <=> (2R)-Ethylmalonyl-CoA (R09979, EC 5.1.99.1). Catalysed by methylmalonyl-CoA/ethylmalonyl-CoA epimerase: M1627_0216.
* 2-Phosphoglycolate => Glycolate. 2-Phosphoglycolate + H2O <=> Glycolate + Orthophosphate (R01334, EC 3.1.3.18). Catalysed by phosphoglycolate phosphatase: M1627_2108.
* Glycolate + Oxygen <=> Glyoxylate + Hydrogen peroxide (R00475, EC 1.1.3.15). Catalysed by glycolate dehydrogenase FAD-linked subunit: M1627_2288, M1627_0388.
* Glycine => L-Serine. 5,10-Methylenetetrahydrofolate + Glycine + H2O <=> Tetrahydrofolate + L-Serine (R00945, EC 2.1.2.1). Catalysed by glycine hydroxymethyltransferase: M1627_1699.
* Glycine => Ammonia. Glycine + Tetrahydrofolate + NAD+ <=> 5,10-Methylenetetrahydrofolate + Ammonia + CO2 + NADH + H+ (R01221, EC 1.4.1.27). Catalysed by glycine cleavage system P protein (glycine dehydrogenase) subunit 1: M1627_1353; glycine cleavage system P protein (glycine dehydrogenase) subunit 2: M1627_1354; dihydrolipoyl dehydrogenase: M1627_1169, M1627_0854, M1627_2798; glycine cleavage system T protein (aminomethyltransferase): M1627_1352; glycine cleavage system H protein: M1627_1222, M1627_1351, M1627_1186.
* Formate <=> CO2. Formate + NAD+ <=> H+ + CO2 + NADH (R00519, EC 1.17.1.9). Catalysed by formate dehydrogenase major subunit: M1627_1257, M1627_2542.
* Glycolate => Glyoxylate. Glycolate + Acceptor <=> Glyoxylate + Reduced acceptor (R00476, EC 1.1.99.14). Catalysed by glycolate dehydrogenase FAD-linked subunit: M1627_2288, M1627_0388.
* L-Glutamate => L-Glutamine. ATP + L-Glutamate + Ammonia <=> ADP + Orthophosphate + L-Glutamine (R00253, EC 6.3.1.2). Catalysed by glutamine synthetase: M1627_0232, M1627_1855, M1627_2802.
* D-Glycerate => 2-Phospho-D-glycerate. D-Glycerate + ATP <=> 2-Phospho-D-glycerate + ADP (R08572, EC 2.7.1.165). Catalysed by glycerate 2-kinase: M1627_1586.
* Acetate => Acetyl-CoA. ATP + Acetate + CoA <=> AMP + Diphosphate + Acetyl-CoA (R00235, EC 6.2.1.1). Catalysed by acetyl-CoA synthetase: M1627_2521, M1627_0667, M1627_0676, M1627_0686, M1627_0708, M1627_0033, M1627_0916, M1627_0813, M1627_0844.
* N-Formylderivatives => Formate. L-Formylkynurenine + H2O <=> Formate + L-Kynurenine (R01959, EC 3.5.1.9). Catalysed by arylformamidase: M1627_0876.

Compounds on the reference map, across all species:
Oxygen; CO2; Ammonia; Pyruvate; Acetyl-CoA; L-Glutamate; 2-Oxoglutarate; Hydrogen peroxide; Acetate; Oxaloacetate; Glycine; Succinate; Glyoxylate; Formate; L-Glutamine; L-Serine; Succinyl-CoA; Propanoyl-CoA; Glycerone phosphate; Butanoyl-CoA; (S)-Malate; Citrate; Glycolate; Hydroxypyruvate; 3-Phospho-D-glycerate; Oxalate; D-Glycerate; Glycolaldehyde; Isocitrate; Oxalyl-CoA; Acetoacetyl-CoA; cis-Aconitate; meso-Tartaric acid; 2-Phospho-D-glycerate; (S)-Methylmalonyl-CoA; Formyl-CoA; Crotonoyl-CoA; Pentanoyl-CoA; (R,R)-Tartaric acid; Dihydroxyfumarate; 2-Phosphoglycolate; 4-Hydroxy-2-oxoglutarate; 2-Hydroxy-3-oxopropanoate; D-Ribulose 1,5-bisphosphate; (R)-Methylmalonyl-CoA; Ethylene glycol; Mesaconate; 3-Ethylmalate; 3-Oxalomalate; 3-Propylmalate; Formyl phosphate; 2-Hydroxy-3-oxoadipate; 2-Hydroxy-3-oxosuccinate; trans-2,3-Epoxysuccinate; (R)-3-Hydroxybutanoyl-CoA; L-threo-3-Methylaspartate; L-Malyl-CoA; L-erythro-3-Methylmalyl-CoA; 2-Methylfumaryl-CoA; N-Formylderivatives; (2S)-Ethylmalonyl-CoA; (2S)-Methylsuccinyl-CoA; (2R)-Ethylmalonyl-CoA; D-Ribulose 1-phosphate

The pathway described above: Glyoxylate and dicarboxylate metabolism - Saccharolobus islandicus M.16.27
KEGG pathway sim00630
Class: Metabolism > Carbohydrate metabolism

Modules complete in this genome:
* Glyoxylate cycle (M00012)
* Propanoyl-CoA metabolism, propanoyl-CoA => succinyl-CoA (M00741)
* Glycine cleavage system (M00621)

Related pathways:
* Glycolysis / Gluconeogenesis; Citrate cycle (TCA cycle); Pentose phosphate pathway; Ascorbate and aldarate metabolism; Fatty acid degradation; Purine metabolism; Alanine, aspartate and glutamate metabolism; Glycine, serine and threonine metabolism; Pyruvate metabolism; Carbon fixation by Calvin cycle; Vitamin B6 metabolism; Nitrogen metabolism
